. (ModelSEED/MicrobiomeNotebooks): Fatty Acid Degradation
Organism: Subdoligranulum variabile DSM 15176
3 reactions and 2 genes.
The model file names no subsystems; reactions are grouped by the subsystem or pathway that their identifiers have in BiGG, VMH, KEGG or MetaCyc, so a group may be only a fragment of its pathway.

reaction | equation | compartment | EC | gene rule | PMID
rxn01451_c0: (S)-3-Hydroxybutanoyl-CoA:NAD+ oxidoreductase | NAD + (S)-3-Hydroxybutyryl-CoA <-> NADH + H+ + Acetoacetyl-CoA | cytosol | 1.1.1.211, 1.1.1.35 | LNLACP_10905 | -
rxn00178_c0: Acetyl-CoA:acetyl-CoA C-acetyltransferase | 2 Acetyl-CoA <-> CoA + Acetoacetyl-CoA | cytosol | 2.3.1.9 | LNLACP_10900 or LNLACP_10900 | -
rxn02167_c0: (S)-3-Hydroxybutanoyl-CoA hydro-lyase | (S)-3-Hydroxybutyryl-CoA -> H2O + Crotonyl-CoA | cytosol | 4.2.1.-, 4.2.1.17, 4.2.1.55 | LNLACP_10905 | -

Genes: LNLACP_10905, LNLACP_10900